Transport in Mageeibacillus indolicus UPII9-5
Subsystem of KBase model GCF_000025225.2, a genome-scale metabolic model of Mageeibacillus indolicus UPII9-5. It holds 45 reactions and 42 genes.
The model file names no subsystems; reactions are grouped by the subsystem or pathway that their identifiers have in BiGG, VMH, KEGG or MetaCyc, so a group may be only a fragment of its pathway.

1. L-methionine R-oxide transport via ABC system
   H2O [cytosol] + ATP [cytosol] + L-methionine R-oxide [extracellular space] → ADP [cytosol] + Phosphate [cytosol] + H+ [cytosol] + L-methionine R-oxide [cytosol]
   Genes: HMPREF0868_RS01295 and HMPREF0868_RS01300

2. Lead (Pb+2) ABC transporter
   H2O [cytosol] + ATP [cytosol] + Pb [cytosol] → ADP [cytosol] + Phosphate [cytosol] + H+ [cytosol] + Pb [extracellular space]
   Genes: HMPREF0868_RS07660 and HMPREF0868_RS06090 and HMPREF0868_RS00270 and HMPREF0868_RS05960

3. oligopeptide-transporting ATPase, EC 3.6.3.23, 3.A.1.5.-
   H2O [cytosol] + ATP [cytosol] + L-alanylglycine [extracellular space] → ADP [cytosol] + Phosphate [cytosol] + H+ [cytosol] + L-alanylglycine [cytosol]
   Genes: (HMPREF0868_RS03490 and HMPREF0868_RS03070 and HMPREF0868_RS06180 and HMPREF0868_RS07095 and HMPREF0868_RS05150) or (HMPREF0868_RS05160 and HMPREF0868_RS01260) or (HMPREF0868_RS06185 and HMPREF0868_RS01250 and HMPREF0868_RS03065 and HMPREF0868_RS05155) or (HMPREF0868_RS03470 and HMPREF0868_RS06200 and HMPREF0868_RS03050) or (HMPREF0868_RS05180 and HMPREF0868_RS07105 and HMPREF0868_RS05170 and HMPREF0868_RS07005 and HMPREF0868_RS01245)

4. Dipeptide transport via ABC system (ala-thr), EC 3.A.1.5.-
   H2O [cytosol] + ATP [cytosol] + ala-L-Thr-L [extracellular space] → ADP [cytosol] + Phosphate [cytosol] + H+ [cytosol] + ala-L-Thr-L [cytosol]
   Genes: (HMPREF0868_RS03490 and HMPREF0868_RS03070 and HMPREF0868_RS06180 and HMPREF0868_RS07095 and HMPREF0868_RS05150) or (HMPREF0868_RS05160 and HMPREF0868_RS01260) or (HMPREF0868_RS05155 and HMPREF0868_RS01250 and HMPREF0868_RS03065 and HMPREF0868_RS06185) or (HMPREF0868_RS03470 and HMPREF0868_RS06200 and HMPREF0868_RS03050) or (HMPREF0868_RS05180 and HMPREF0868_RS07105 and HMPREF0868_RS05170 and HMPREF0868_RS07005 and HMPREF0868_RS01245)

5. phosphate ABC transporter permease protein
   PPi [cytosol] + H+ [cytosol] → PPi [extracellular space] + H+ [extracellular space]
   Genes: HMPREF0868_RS04245

6. Dipeptide transport via ABC system (ala-glu), EC 3.A.1.5.-
   H2O [cytosol] + ATP [cytosol] + ala-L-glu-L [extracellular space] → ADP [cytosol] + Phosphate [cytosol] + H+ [cytosol] + ala-L-glu-L [cytosol]
   Genes: (HMPREF0868_RS03490 and HMPREF0868_RS03070 and HMPREF0868_RS06180 and HMPREF0868_RS07095 and HMPREF0868_RS05150) or (HMPREF0868_RS05160 and HMPREF0868_RS01260) or (HMPREF0868_RS06185 and HMPREF0868_RS01250 and HMPREF0868_RS03065 and HMPREF0868_RS05155) or (HMPREF0868_RS03470 and HMPREF0868_RS06200 and HMPREF0868_RS03050) or (HMPREF0868_RS05180 and HMPREF0868_RS07105 and HMPREF0868_RS05170 and HMPREF0868_RS07005 and HMPREF0868_RS01245)

7. Branched chain amino acid:H+ symporter (Leucine)
   H+ [extracellular space] + L-Leucine [extracellular space] ⇌ H+ [cytosol] + L-Leucine [cytosol]
   Genes: HMPREF0868_RS01285 and HMPREF0868_RS05425 and HMPREF0868_RS05435

8. chromate transport out via proton antiport, EC 2.A.51.-.-
   H+ [extracellular space] + chromate [cytosol] ⇌ H+ [cytosol] + chromate [extracellular space]
   Genes: HMPREF0868_RS04625

9. oligopeptide-transporting ATPase, EC 3.6.3.23, 3.A.1.5.-
   H2O [cytosol] + ATP [cytosol] + Cys-Gly [extracellular space] → ADP [cytosol] + Phosphate [cytosol] + H+ [cytosol] + Cys-Gly [cytosol]
   Genes: (HMPREF0868_RS03490 and HMPREF0868_RS03070 and HMPREF0868_RS06180 and HMPREF0868_RS07095 and HMPREF0868_RS05150) or (HMPREF0868_RS05160 and HMPREF0868_RS01260) or (HMPREF0868_RS06185 and HMPREF0868_RS01250 and HMPREF0868_RS03065 and HMPREF0868_RS05155) or (HMPREF0868_RS03470 and HMPREF0868_RS06200 and HMPREF0868_RS03050) or (HMPREF0868_RS05180 and HMPREF0868_RS07105 and HMPREF0868_RS05170 and HMPREF0868_RS07005 and HMPREF0868_RS01245)

10. oligopeptide-transporting ATPase, EC 3.6.3.23, 3.A.1.5.-
   H2O [cytosol] + ATP [cytosol] + Gly-Met [extracellular space] → ADP [cytosol] + Phosphate [cytosol] + H+ [cytosol] + Gly-Met [cytosol]
   Genes: (HMPREF0868_RS03490 and HMPREF0868_RS03070 and HMPREF0868_RS06180 and HMPREF0868_RS07095 and HMPREF0868_RS05150) or (HMPREF0868_RS05160 and HMPREF0868_RS01260) or (HMPREF0868_RS06185 and HMPREF0868_RS01250 and HMPREF0868_RS03065 and HMPREF0868_RS05155) or (HMPREF0868_RS03470 and HMPREF0868_RS06200 and HMPREF0868_RS03050) or (HMPREF0868_RS05180 and HMPREF0868_RS07105 and HMPREF0868_RS05170 and HMPREF0868_RS07005 and HMPREF0868_RS01245)

11. cytochrome oxidase bo3 (ubiquinol-8: 2.5 protons)
   0.5 O2 [cytosol] + 2.5 H+ [cytosol] + Ubiquinol-8 [cytosol] → H2O [cytosol] + 2.5 H+ [extracellular space] + Ubiquinone-8 [cytosol]
   Genes: HMPREF0868_RS03175 and HMPREF0868_RS07430 and HMPREF0868_RS07490 and HMPREF0868_RS07425

12. oligopeptide-transporting ATPase, EC 3.6.3.23, 3.A.1.5.-
   H2O [cytosol] + ATP [cytosol] + ala-L-asp-L [extracellular space] → ADP [cytosol] + Phosphate [cytosol] + H+ [cytosol] + ala-L-asp-L [cytosol]
   Genes: (HMPREF0868_RS03490 and HMPREF0868_RS03070 and HMPREF0868_RS06180 and HMPREF0868_RS07095 and HMPREF0868_RS05150) or (HMPREF0868_RS05160 and HMPREF0868_RS01260) or (HMPREF0868_RS06185 and HMPREF0868_RS01250 and HMPREF0868_RS03065 and HMPREF0868_RS05155) or (HMPREF0868_RS03470 and HMPREF0868_RS06200 and HMPREF0868_RS03050) or (HMPREF0868_RS05180 and HMPREF0868_RS07105 and HMPREF0868_RS05170 and HMPREF0868_RS07005 and HMPREF0868_RS01245)

13. Branched chain amino acid:H+ symporter (Isoleucine)
   H+ [extracellular space] + L-Isoleucine [extracellular space] ⇌ H+ [cytosol] + L-Isoleucine [cytosol]
   Genes: HMPREF0868_RS01285 and HMPREF0868_RS05425 and HMPREF0868_RS05435

14. Gly-Phe ABC transporters, EC 3.A.1.5.-
   H2O [cytosol] + ATP [cytosol] + Gly-Phe [extracellular space] → ADP [cytosol] + Phosphate [cytosol] + H+ [cytosol] + Gly-Phe [cytosol]
   Genes: (HMPREF0868_RS03490 and HMPREF0868_RS03070 and HMPREF0868_RS06180 and HMPREF0868_RS07095 and HMPREF0868_RS05150) or (HMPREF0868_RS05160 and HMPREF0868_RS01260) or (HMPREF0868_RS05155 and HMPREF0868_RS01250 and HMPREF0868_RS03065 and HMPREF0868_RS06185) or (HMPREF0868_RS03470 and HMPREF0868_RS06200 and HMPREF0868_RS03050) or (HMPREF0868_RS05180 and HMPREF0868_RS07105 and HMPREF0868_RS05170 and HMPREF0868_RS07005 and HMPREF0868_RS01245)

15. Gly-Cys ABC transporters, EC 3.A.1.5.-
   H2O [cytosol] + ATP [cytosol] + Gly-Cys [extracellular space] → ADP [cytosol] + Phosphate [cytosol] + H+ [cytosol] + Gly-Cys [cytosol]
   Genes: (HMPREF0868_RS03490 and HMPREF0868_RS03070 and HMPREF0868_RS07095 and HMPREF0868_RS06180 and HMPREF0868_RS05150) or (HMPREF0868_RS05160 and HMPREF0868_RS01260) or (HMPREF0868_RS06185 and HMPREF0868_RS01250 and HMPREF0868_RS03065 and HMPREF0868_RS05155) or (HMPREF0868_RS03470 and HMPREF0868_RS06200 and HMPREF0868_RS03050) or (HMPREF0868_RS05180 and HMPREF0868_RS07105 and HMPREF0868_RS05170 and HMPREF0868_RS07005 and HMPREF0868_RS01245)

16. oligopeptide-transporting ATPase, EC 3.6.3.23, 3.A.1.5.-
   H2O [cytosol] + ATP [cytosol] + Gly-Gln [extracellular space] → ADP [cytosol] + Phosphate [cytosol] + H+ [cytosol] + Gly-Gln [cytosol]
   Genes: (HMPREF0868_RS03490 and HMPREF0868_RS03070 and HMPREF0868_RS06180 and HMPREF0868_RS07095 and HMPREF0868_RS05150) or (HMPREF0868_RS05160 and HMPREF0868_RS01260) or (HMPREF0868_RS06185 and HMPREF0868_RS01250 and HMPREF0868_RS03065 and HMPREF0868_RS05155) or (HMPREF0868_RS03470 and HMPREF0868_RS06200 and HMPREF0868_RS03050) or (HMPREF0868_RS05180 and HMPREF0868_RS07105 and HMPREF0868_RS05170 and HMPREF0868_RS07005 and HMPREF0868_RS01245)

17. riboflavin transport in via proton symport
   H+ [extracellular space] + Riboflavin [extracellular space] ⇌ H+ [cytosol] + Riboflavin [cytosol]
   Genes: HMPREF0868_RS03785

18. monosaccharide-transporting ATPase, EC 3.6.3.17
   H2O [cytosol] + ATP [cytosol] + Thyminose [extracellular space] → ADP [cytosol] + Phosphate [cytosol] + H+ [cytosol] + Thyminose [cytosol]
   Genes: HMPREF0868_RS05095 and HMPREF0868_RS00310 and HMPREF0868_RS06885

19. Inorganic phosphate transporter, EC 2.A.20.-.-
   Phosphate [cytosol] + H+ [cytosol] → Phosphate [extracellular space] + H+ [extracellular space]
   Genes: HMPREF0868_RS04245

20. Gly-Try ABC transporters, EC 3.A.1.5.-
   H2O [cytosol] + ATP [cytosol] + Gly-Tyr [extracellular space] → ADP [cytosol] + Phosphate [cytosol] + H+ [cytosol] + Gly-Tyr [cytosol]
   Genes: (HMPREF0868_RS03490 and HMPREF0868_RS03070 and HMPREF0868_RS07095 and HMPREF0868_RS06180 and HMPREF0868_RS05150) or (HMPREF0868_RS05160 and HMPREF0868_RS01260) or (HMPREF0868_RS06185 and HMPREF0868_RS01250 and HMPREF0868_RS03065 and HMPREF0868_RS05155) or (HMPREF0868_RS03470 and HMPREF0868_RS06200 and HMPREF0868_RS03050) or (HMPREF0868_RS05180 and HMPREF0868_RS07105 and HMPREF0868_RS05170 and HMPREF0868_RS07005 and HMPREF0868_RS01245)

21. Proton sodium antiport
   H+ [cytosol] + Na+ [extracellular space] ⇌ H+ [extracellular space] + Na+ [cytosol]
   Genes: HMPREF0868_RS06840

22. cobalt transport in/out via permease (no H+)
   Co2+ [cytosol] ⇌ Co2+ [extracellular space]
   Genes: HMPREF0868_RS05045

23. L-methionine S-oxide transport via ABC system
   H2O [cytosol] + ATP [cytosol] + L-Methionine S-oxide [extracellular space] → ADP [cytosol] + Phosphate [cytosol] + H+ [cytosol] + L-Methionine S-oxide [cytosol]
   Genes: HMPREF0868_RS01295 and HMPREF0868_RS01300

24. oligopeptide-transporting ATPase, EC 3.6.3.23, 3.A.1.5.-
   H2O [cytosol] + ATP [cytosol] + Ala-Leu [extracellular space] → ADP [cytosol] + Phosphate [cytosol] + H+ [cytosol] + Ala-Leu [cytosol]
   Genes: (HMPREF0868_RS03490 and HMPREF0868_RS03070 and HMPREF0868_RS06180 and HMPREF0868_RS07095 and HMPREF0868_RS05150) or (HMPREF0868_RS05160 and HMPREF0868_RS01260) or (HMPREF0868_RS06185 and HMPREF0868_RS01250 and HMPREF0868_RS03065 and HMPREF0868_RS05155) or (HMPREF0868_RS03470 and HMPREF0868_RS06200 and HMPREF0868_RS03050) or (HMPREF0868_RS05180 and HMPREF0868_RS07105 and HMPREF0868_RS05170 and HMPREF0868_RS07005 and HMPREF0868_RS01245)

25. oligopeptide-transporting ATPase, EC 3.6.3.23
   H2O [cytosol] + ATP [cytosol] + gly-asp-L [extracellular space] → ADP [cytosol] + Phosphate [cytosol] + H+ [cytosol] + gly-asp-L [cytosol]
   Genes: (HMPREF0868_RS03490 and HMPREF0868_RS03070 and HMPREF0868_RS06180 and HMPREF0868_RS07095 and HMPREF0868_RS05150) or (HMPREF0868_RS05160 and HMPREF0868_RS01260) or (HMPREF0868_RS05155 and HMPREF0868_RS01250 and HMPREF0868_RS03065 and HMPREF0868_RS06185) or (HMPREF0868_RS03470 and HMPREF0868_RS06200 and HMPREF0868_RS03050) or (HMPREF0868_RS05180 and HMPREF0868_RS07105 and HMPREF0868_RS05170 and HMPREF0868_RS07005 and HMPREF0868_RS01245)

26. Hypoxanthine ion-coupled transport
   H+ [extracellular space] + HYXN [extracellular space] ⇌ H+ [cytosol] + HYXN [cytosol]
   Genes: HMPREF0868_RS07630

27. Dipeptide transport via ABC system (gly-pro-L), EC 3.A.1.5.-
   H2O [cytosol] + ATP [cytosol] + gly-pro-L [extracellular space] → ADP [cytosol] + Phosphate [cytosol] + H+ [cytosol] + gly-pro-L [cytosol]
   Genes: (HMPREF0868_RS03490 and HMPREF0868_RS03070 and HMPREF0868_RS06180 and HMPREF0868_RS07095 and HMPREF0868_RS05150) or (HMPREF0868_RS05160 and HMPREF0868_RS01260) or (HMPREF0868_RS05155 and HMPREF0868_RS01250 and HMPREF0868_RS03065 and HMPREF0868_RS06185) or (HMPREF0868_RS03470 and HMPREF0868_RS06200 and HMPREF0868_RS03050) or (HMPREF0868_RS05180 and HMPREF0868_RS07105 and HMPREF0868_RS05170 and HMPREF0868_RS07005 and HMPREF0868_RS01245)

28. D-ribose transport out via ABC system, EC 3.A.1.2.-
   H2O [cytosol] + ATP [cytosol] + D-Ribose [cytosol] → ADP [cytosol] + Phosphate [cytosol] + H+ [cytosol] + D-Ribose [extracellular space]
   Genes: HMPREF0868_RS05095 and HMPREF0868_RS00310 and HMPREF0868_RS06885

29. Gly-Leu ABC transporters, EC 3.A.1.5.-
   H2O [cytosol] + ATP [cytosol] + Gly-Leu [extracellular space] → ADP [cytosol] + Phosphate [cytosol] + H+ [cytosol] + Gly-Leu [cytosol]
   Genes: (HMPREF0868_RS03490 and HMPREF0868_RS03070 and HMPREF0868_RS06180 and HMPREF0868_RS07095 and HMPREF0868_RS05150) or (HMPREF0868_RS05160 and HMPREF0868_RS01260) or (HMPREF0868_RS05155 and HMPREF0868_RS01250 and HMPREF0868_RS03065 and HMPREF0868_RS06185) or (HMPREF0868_RS03470 and HMPREF0868_RS06200 and HMPREF0868_RS03050) or (HMPREF0868_RS05180 and HMPREF0868_RS07105 and HMPREF0868_RS05170 and HMPREF0868_RS07005 and HMPREF0868_RS01245)

30. O2 transport via diffusion
   O2 [extracellular space] ⇌ O2 [cytosol]

31. Dipeptide transport via ABC system (gly-glu)
   H2O [cytosol] + ATP [cytosol] + gly-glu-L [extracellular space] → ADP [cytosol] + Phosphate [cytosol] + H+ [cytosol] + gly-glu-L [cytosol]
   Genes: (HMPREF0868_RS03490 and HMPREF0868_RS03070 and HMPREF0868_RS06180 and HMPREF0868_RS07095 and HMPREF0868_RS05150) or (HMPREF0868_RS05160 and HMPREF0868_RS01260) or (HMPREF0868_RS06185 and HMPREF0868_RS01250 and HMPREF0868_RS03065 and HMPREF0868_RS05155) or (HMPREF0868_RS03470 and HMPREF0868_RS06200 and HMPREF0868_RS03050) or (HMPREF0868_RS05180 and HMPREF0868_RS07105 and HMPREF0868_RS05170 and HMPREF0868_RS07005 and HMPREF0868_RS01245)

32. L-valine transport in via proton symport
   H+ [extracellular space] + L-Valine [extracellular space] ⇌ H+ [cytosol] + L-Valine [cytosol]
   Genes: HMPREF0868_RS01285 and HMPREF0868_RS05425 and HMPREF0868_RS05435

33. oligopeptide-transporting ATPase, EC 3.6.3.23, 3.A.1.5.-
   H2O [cytosol] + ATP [cytosol] + Ala-Gln [extracellular space] → ADP [cytosol] + Phosphate [cytosol] + H+ [cytosol] + Ala-Gln [cytosol]
   Genes: (HMPREF0868_RS03490 and HMPREF0868_RS03070 and HMPREF0868_RS06180 and HMPREF0868_RS07095 and HMPREF0868_RS05150) or (HMPREF0868_RS05160 and HMPREF0868_RS01260) or (HMPREF0868_RS06185 and HMPREF0868_RS01250 and HMPREF0868_RS03065 and HMPREF0868_RS05155) or (HMPREF0868_RS03470 and HMPREF0868_RS06200 and HMPREF0868_RS03050) or (HMPREF0868_RS05180 and HMPREF0868_RS07105 and HMPREF0868_RS05170 and HMPREF0868_RS07005 and HMPREF0868_RS01245)

34. Uracil permease, EC 2.A.40.-.-
   H+ [extracellular space] + Uracil [extracellular space] ⇌ H+ [cytosol] + Uracil [cytosol]
   Genes: HMPREF0868_RS05440

35. Dipeptide transport via ABC system (met-ala), EC 3.A.1.5.-
   H2O [cytosol] + ATP [cytosol] + met-L-ala-L [extracellular space] → ADP [cytosol] + Phosphate [cytosol] + H+ [cytosol] + met-L-ala-L [cytosol]
   Genes: (HMPREF0868_RS03490 and HMPREF0868_RS03070 and HMPREF0868_RS06180 and HMPREF0868_RS07095 and HMPREF0868_RS05150) or (HMPREF0868_RS05160 and HMPREF0868_RS01260) or (HMPREF0868_RS05155 and HMPREF0868_RS01250 and HMPREF0868_RS03065 and HMPREF0868_RS06185) or (HMPREF0868_RS03470 and HMPREF0868_RS06200 and HMPREF0868_RS03050) or (HMPREF0868_RS05180 and HMPREF0868_RS07105 and HMPREF0868_RS05170 and HMPREF0868_RS07005 and HMPREF0868_RS01245)

36. Dipeptide transport via ABC system (gly-asn), EC 3.A.1.5.-
   H2O [cytosol] + ATP [cytosol] + gly-asn-L [extracellular space] → ADP [cytosol] + Phosphate [cytosol] + H+ [cytosol] + gly-asn-L [cytosol]
   Genes: (HMPREF0868_RS03490 and HMPREF0868_RS03070 and HMPREF0868_RS06180 and HMPREF0868_RS07095 and HMPREF0868_RS05150) or (HMPREF0868_RS05160 and HMPREF0868_RS01260) or (HMPREF0868_RS06185 and HMPREF0868_RS01250 and HMPREF0868_RS03065 and HMPREF0868_RS05155) or (HMPREF0868_RS03470 and HMPREF0868_RS06200 and HMPREF0868_RS03050) or (HMPREF0868_RS05180 and HMPREF0868_RS07105 and HMPREF0868_RS05170 and HMPREF0868_RS07005 and HMPREF0868_RS01245)

37. oligopeptide-transporting ATPase, EC 3.6.3.23, 3.A.1.5.-
   H2O [cytosol] + ATP [cytosol] + Ala-His [extracellular space] → ADP [cytosol] + Phosphate [cytosol] + H+ [cytosol] + Ala-His [cytosol]
   Genes: (HMPREF0868_RS03490 and HMPREF0868_RS03070 and HMPREF0868_RS06180 and HMPREF0868_RS07095 and HMPREF0868_RS05150) or (HMPREF0868_RS05160 and HMPREF0868_RS01260) or (HMPREF0868_RS05155 and HMPREF0868_RS01250 and HMPREF0868_RS03065 and HMPREF0868_RS06185) or (HMPREF0868_RS03470 and HMPREF0868_RS06200 and HMPREF0868_RS03050) or (HMPREF0868_RS05180 and HMPREF0868_RS07105 and HMPREF0868_RS05170 and HMPREF0868_RS07005 and HMPREF0868_RS01245)

38. CO2 transporter via diffusion
   CO2 [extracellular space] ⇌ CO2 [cytosol]

39. sulfate transport in via proton symport, EC 2.A.53.-.-
   Sulfate [extracellular space] + H+ [extracellular space] → Sulfate [cytosol] + H+ [cytosol]

40. ammonium transport out via K+ antiport
   NH3 [extracellular space] + K+ [cytosol] → NH3 [cytosol] + K+ [extracellular space]

41. chlorideion transport out via diffusion
   Cl- [extracellular space] → Cl- [cytosol]

42. Copper transport via ABC system
   H2O [cytosol] + ATP [cytosol] + Cu2+ [extracellular space] → ADP [cytosol] + Phosphate [cytosol] + Cu2+ [cytosol] + H+ [cytosol]
   Genes: HMPREF0868_RS07660 and HMPREF0868_RS06090 and HMPREF0868_RS00270 and HMPREF0868_RS05960

43. Copper-transporting ATPase, EC 3.6.3.-, 3.6.3.4, 3.A.3.-.-
   H2O [cytosol] + ATP [cytosol] + Cu2+ [cytosol] → ADP [cytosol] + Phosphate [cytosol] + Cu2+ [extracellular space] + H+ [cytosol]
   Genes: HMPREF0868_RS06090 and HMPREF0868_RS05960 and HMPREF0868_RS00270 and HMPREF0868_RS07660

44. Mg2+-importing ATPase, EC 3.6.3.2, 7.2.2.m
   H2O [cytosol] + ATP [cytosol] + Mg [extracellular space] → ADP [cytosol] + Phosphate [cytosol] + H+ [cytosol] + Mg [cytosol]

45. magnesium transport in/out via permease (no H+), EC 1.A.35.-.-
   Mg [cytosol] ⇌ Mg [extracellular space]
   Genes: HMPREF0868_RS05045